AGORA2 Lactobacillus delbrueckii subsp bulgaricus ATCC 11842: Exchange and demand reactions
Organism: Lactobacillus delbrueckii subsp bulgaricus ATCC 11842
1 reaction.

Boundary reactions, extracellular, both ways: Coprostanol.